17485 (SBRG/Pseudomonas_putida_GEMs): Cell Wall/Membrane/Envelope Metabolism
Organism: an organism or community that the file does not name
3 reactions and 4 genes.
The model file names no subsystems; reactions are grouped by the subsystem or pathway that their identifiers have in BiGG, VMH, KEGG or MetaCyc, so a group may be only a fragment of its pathway.

- H2O [cytosol] + Peptidoglycan monomer: ditrans,octacis-undecaprenyldiphospho-N-acetyl-(N-acetylglucosaminyl)muramoyl-L-alanyl-gamma-D-isoglutaminyl-L-lysyl-(glycyl)5-D-alanyl-D-alanine [compartment w] → L-Ala-gamma-D-Glu-L-lys-D-Ala (Extracellular) [extracellular space] + N-Acetyl-D-glucosamine(anhydrous)N-Acetylmuramic acid [compartment w]. N-acetylmuramoyl-L-alanine amidase, encoded by 12633_04963.
- CTP + H+ + Phosphatidic acid → CDP-diacylglycerol + Phosphate in the cytosol. Phosphatidate cytidylyltransferase, encoded by 12633_01167 or 12633_04691.
- D-Alanyl-D-alanine + ATP + UDP-N-acetyl-alpha-D-muramoyl-L-alanyl-gamma-D-glutamyl-L-lysine → ADP + H+ + Phosphate + UDP-N-acetyl-alpha-D-muramoyl-L-alanyl-gamma-D-glutamyl-L-lysyl-D-alanyl-D-alanine in the cytosol. UDP-N-acetylmuramoyl-tripeptide--D-alanyl-D-alanine ligase, encoded by 12633_04530.